Escherichia_coli_Nissle_1917_SEED_model (chan-csu/modelEcnLggExoMetabolomes): Cofactor and Prosthetic Group Biosynthesis (part 1 of 2)
Organism: Escherichia coli Nissle 1917
218 reactions and 186 genes.
The model file names no subsystems; reactions are grouped by the subsystem or pathway that their identifiers have in BiGG, VMH, KEGG or MetaCyc, so a group may be only a fragment of its pathway.

1. 3,4-Dihydroxy-2-butanone-4-phosphate synthase (DB4PS), EC 4.1.99.12
   D-Ribulose 5-phosphate => H+ + 3,4-dihydroxy-2-butanone 4-phosphate + Formate  (cytosol)
   Genes: ECOLIN_RS17585
   Note: PROTEIN_ASSOCIATION:ECOLIN_RS17585

2. Riboflavin synthase (RBFSa), EC 2.5.1.78, 2.5.1.9
   3,4-dihydroxy-2-butanone 4-phosphate + 4-(1-D-Ribitylamino)-5-aminouracil => 2 H2O + Phosphate + 6,7-Dimethyl-8-(1-D-ribityl)lumazine  (cytosol)
   Genes: ECOLIN_RS02510
   Note: PROTEIN_ASSOCIATION:ECOLIN_RS02510

3. Riboflavin synthase (RBFSb), EC 2.5.1.9
   2 6,7-Dimethyl-8-(1-D-ribityl)lumazine => Riboflavin + 4-(1-D-Ribitylamino)-5-aminouracil  (cytosol)
   Genes: ECOLIN_RS09265
   Note: PROTEIN_ASSOCIATION:ECOLIN_RS09265

4. Riboflavin kinase (RBFK), EC 2.7.1.26
   ATP + Riboflavin => H+ + ADP + FMN  (cytosol)
   Genes: ECOLIN_RS00125
   Note: PROTEIN_ASSOCIATION:ECOLIN_RS00125

5. FMN adenylyltransferase (FMNAT), EC 2.7.7.2
   H+ + ATP + FMN => Diphosphate + FAD  (cytosol)
   Genes: ECOLIN_RS00125
   Note: PROTEIN_ASSOCIATION:ECOLIN_RS00125

6. FMN reductase (FMNRx2), EC 1.5.1.-, 1.5.1.38, 1.5.1.39
   H+ + NADPH + FMN => NADP+ + Reduced FMN  (cytosol)
   Genes: (ECOLIN_RS15410 and ECOLIN_RS15405) or ECOLIN_RS04960 or ECOLIN_RS22160
   Note: PROTEIN_ASSOCIATION:((ECOLIN_RS15410 and ECOLIN_RS15405) or ECOLIN_RS04960 or ECOLIN_RS22160)

7. FMN reductase (FMNRx), EC 1.5.1.-, 1.5.1.36, 1.5.1.39, 1.5.1.41, 1.5.1.42
   H+ + NADH + FMN => NAD+ + Reduced FMN  (cytosol)
   Genes: ECOLIN_RS04960 or ECOLIN_RS22160
   Note: PROTEIN_ASSOCIATION:(ECOLIN_RS04960 or ECOLIN_RS22160)

8. Flavin reductase (FLVR), EC 1.5.1.30, 1.5.1.41
   H+ + NADPH + Riboflavin => NADP+ + Reduced riboflavin  (cytosol)
   Genes: (ECOLIN_RS15410 and ECOLIN_RS15405) or ECOLIN_RS22160
   Note: PROTEIN_ASSOCIATION:((ECOLIN_RS15410 and ECOLIN_RS15405) or ECOLIN_RS22160)

9. Flavin reductase (NAD) (FLVRx), EC 1.5.1.36, 1.5.1.41
   H+ + NADH + Riboflavin => NAD+ + Reduced riboflavin  (cytosol)
   Genes: ECOLIN_RS22160
   Note: PROTEIN_ASSOCIATION:ECOLIN_RS22160

10. NAD diphosphatase (NADDP), EC 3.6.1.22, 3.6.1.9
   NAD+ + H2O => 2 H+ + AMP + NMN  (cytosol)
   Genes: ECOLIN_RS23050 or ECOLIN_RS13855
   Note: PROTEIN_ASSOCIATION:(ECOLIN_RS23050 or ECOLIN_RS13855)

11. Nicotinamide-nucleotide adenylyltransferase (NMNAT), EC 2.7.7.1, 2.7.7.18
   H+ + ATP + NMN => NAD+ + Diphosphate  (cytosol)
   Genes: ECOLIN_RS25195 or ECOLIN_RS03480
   Note: PROTEIN_ASSOCIATION:(ECOLIN_RS25195 or ECOLIN_RS03480)

12. Nicotinamide-nucleotide amidase (NMNDA), EC 3.5.1.42
   H2O + NMN => Ammonium + Nicotinate D-ribonucleotide  (cytosol)
   Genes: ECOLIN_RS15065
   Note: PROTEIN_ASSOCIATION:ECOLIN_RS15065

13. Nicotinate-nucleotide dimethylbenzimidazole phosphoribosyltransferase (NNDMBRT), EC 2.4.2.21
   Nicotinate D-ribonucleotide + 5,6-Dimethylbenzimidazole => H+ + N1-(5-Phospho-alpha-D-ribosyl)-5,6-dimethylbenzimidazole + Nicotinate  (cytosol)
   Genes: ECOLIN_RS11620
   Note: PROTEIN_ASSOCIATION:ECOLIN_RS11620

14. Alpha-ribazole 5-phosphate phosphatase (RZ5PP), EC 3.1.3.73
   H2O + N1-(5-Phospho-alpha-D-ribosyl)-5,6-dimethylbenzimidazole => Phosphate + N1-(alpha-D-ribosyl)-5,6-dimethylbenzimidazole  (cytosol)
   Genes: ECOLIN_RS03475
   Note: PROTEIN_ASSOCIATION:ECOLIN_RS03475

15. Adenosylcobalamin 5'-phosphate synthase (ADOCBLS), EC 2.7.8.26
   N1-(alpha-D-ribosyl)-5,6-dimethylbenzimidazole + Adenosine-GDP-cobinamide => H+ + GMP + Adenosylcobalamin  (cytosol)
   Genes: ECOLIN_RS11625
   Note: PROTEIN_ASSOCIATION:ECOLIN_RS11625

16. Cob(I)alamin adenosyltransferase (CBLAT), EC 2.5.1.17
   H+ + ATP + Cob(I)alamin <=> Inorganic triphosphate + Adenosylcobalamin  (cytosol)
   Genes: ECOLIN_RS07640
   Note: PROTEIN_ASSOCIATION:ECOLIN_RS07640

17. Cobinamide adenyltransferase (CBIAT), EC 2.5.1.17
   H+ + ATP + Cobinamide <=> Inorganic triphosphate + Adenosyl cobinamide  (cytosol)
   Genes: ECOLIN_RS07640
   Note: PROTEIN_ASSOCIATION:ECOLIN_RS07640

18. Adenosyl cobinamide kinase (ADOCBIK), EC 2.7.1.156
   ATP + Adenosyl cobinamide => H+ + ADP + Adenosyl cobinamide phosphate  (cytosol)
   Genes: ECOLIN_RS11630
   Note: PROTEIN_ASSOCIATION:ECOLIN_RS11630

19. Adenosyl cobinamide phosphate guanyltransferase (ACBIPGT), EC 2.7.7.62
   H+ + GTP + Adenosyl cobinamide phosphate => Diphosphate + Adenosine-GDP-cobinamide  (cytosol)
   Genes: ECOLIN_RS11630
   Note: PROTEIN_ASSOCIATION:ECOLIN_RS11630

20. Nicotinic acid mononucleotide pyrophosphorylase (NAMNPP), EC 6.3.4.21
   H2O + ATP + 5-Phospho-alpha-D-ribose 1-diphosphate + Nicotinate => ADP + Phosphate + Diphosphate + Nicotinate D-ribonucleotide  (cytosol)
   Genes: ECOLIN_RS04930
   Note: PROTEIN_ASSOCIATION:ECOLIN_RS04930

21. NMN nucleosidase (NMNN), EC 3.2.2.14
   H2O + NMN => H+ + Alpha-D-Ribose 5-phosphate + Nicotinamide  (cytosol)
   Genes: unknown gene
   Note: PROTEIN_ASSOCIATION:Unknown

22. Nicotinamidase (NNAM), EC 3.5.1.19
   H2O + Nicotinamide => Ammonium + Nicotinate  (cytosol)
   Genes: ECOLIN_RS09865
   Note: PROTEIN_ASSOCIATION:ECOLIN_RS09865

23. 5?-nucleotidase (nicotinamide mononucleotide) (NMNR), EC 3.1.3.5
   H2O + NMN => Phosphate + nicotinamide riboside  (cytosol)
   Genes: ECOLIN_RS23050 or ECOLIN_RS13855
   Note: The NAD-nucleotidase from H. influenzae acts on both NAD+ and NMN. https://metacyc.org/gene?orgid=META&id=G-6321

24. Hydroxymethylpyrimidine kinase (ATP) (HMPK1), EC 2.7.1.49
   ATP + 4-Amino-5-hydroxymethyl-2-methylpyrimidine => H+ + ADP + 4-Amino-2-methyl-5-phosphomethylpyrimidine  (cytosol)
   Genes: ECOLIN_RS12335 or ECOLIN_RS13890
   Note: PROTEIN_ASSOCIATION:(ECOLIN_RS12335 or ECOLIN_RS13890)

25. Phosphomethylpyrimidine kinase (PMPK), EC 2.7.4.7
   ATP + 4-Amino-2-methyl-5-phosphomethylpyrimidine => ADP + 2-Methyl-4-amino-5-hydroxymethylpyrimidine diphosphate  (cytosol)
   Genes: ECOLIN_RS12335
   Note: PROTEIN_ASSOCIATION:ECOLIN_RS12335

26. Thiamine-phosphate diphosphorylase (TMPPP), EC 2.5.1.3
   H+ + 2-Methyl-4-amino-5-hydroxymethylpyrimidine diphosphate + 4-Methyl-5-(2-phosphoethyl)-thiazole => Diphosphate + Thiamin monophosphate  (cytosol)
   Genes: ECOLIN_RS23035
   Note: PROTEIN_ASSOCIATION:ECOLIN_RS23035

27. Thiamine-phosphate kinase (TMPK), EC 2.7.4.16
   ATP + Thiamin monophosphate => ADP + Thiamine diphosphate  (cytosol)
   Genes: ECOLIN_RS02520
   Note: PROTEIN_ASSOCIATION:ECOLIN_RS02520

28. Thiamin pyrophosphatase (TDP), EC 3.6.1.-, 3.6.1.15
   H2O + Thiamine diphosphate => H+ + Phosphate + Thiamin monophosphate  (cytosol)
   Genes: ECOLIN_RS06630
   Note: PROTEIN_ASSOCIATION:ECOLIN_RS06630

29. ThDP adenylyl transferase (ThDPAT), EC 2.7.7.-
   H+ + ADP + Thiamine diphosphate => Phosphate + Adenosine thiamine triphosphate  (cytosol)
   Genes: unknown gene
   Note: PROTEIN_ASSOCIATION:Unknown

30. 2-Methyl-4-amino-5-hydroxymethylpyrimidine diphosphatase (2MAHMP), EC 3.6.1.-
   H2O + 2-Methyl-4-amino-5-hydroxymethylpyrimidine diphosphate => H+ + Phosphate + 4-Amino-2-methyl-5-phosphomethylpyrimidine  (cytosol)
   Genes: ECOLIN_RS02670 or ECOLIN_RS06630
   Note: PROTEIN_ASSOCIATION:(ECOLIN_RS02670 or ECOLIN_RS06630)

31. Glutamate-1-semialdehyde aminotransferase (G1SAT), EC 5.4.3.8
   5-Amino-4-oxopentanoate <=> L-Glutamate 1-semialdehyde  (cytosol)
   Genes: ECOLIN_RS00860
   Note: PROTEIN_ASSOCIATION:ECOLIN_RS00860

32. Isochorismate synthase (ICHORS_copy1), EC 5.4.4.2
   Chorismate => Isochorismate  (cytosol)
   Genes: ECOLIN_RS03255
   Note: PROTEIN_ASSOCIATION:ECOLIN_RS03255

33. Isochorismate synthase (ICHORS_copy2), EC 5.4.4.2
   Chorismate <=> Isochorismate  (cytosol)
   Genes: ECOLIN_RS13190
   Note: PROTEIN_ASSOCIATION:ECOLIN_RS13190

34. Isochorismatase (ICHORT), EC 3.3.2.1
   H2O + Isochorismate => Pyruvate + 2,3-Dihydro-2,3-dihydroxybenzoate  (cytosol)
   Genes: ECOLIN_RS03265 or ECOLIN_RS10395
   Note: GPR from KBase (rxn02177): ECOLIN_RS10395

35. 2,3-dihydro-2,3-dihydroxybenzoate dehydrogenase (DHBD), EC 1.3.1.28
   NAD+ + 2,3-Dihydro-2,3-dihydroxybenzoate <=> H+ + NADH + 2,3-Dihydroxybenzoate  (cytosol)
   Genes: ECOLIN_RS03270
   Note: PROTEIN_ASSOCIATION:ECOLIN_RS03270

36. 2,3-dihydroxybenzoate adenylate synthase (DHBS), EC 2.7.7.58
   H+ + ATP + 2,3-Dihydroxybenzoate => Diphosphate + (2,3-Dihydroxybenzoyl)adenylate  (cytosol)
   Genes: ECOLIN_RS03260
   Note: PROTEIN_ASSOCIATION:ECOLIN_RS03260

37. Enterochelin synthase (ENTCS)
   3 L-seryl-AMP + 3 (2,3-Dihydroxybenzoyl)adenylate => 9 H+ + 6 AMP + Enterochelin  (cytosol)
   Genes: ECOLIN_RS03195
   Note: PROTEIN_ASSOCIATION:ECOLIN_RS03195

38. 1-deoxy-D-xylulose 5-phosphate synthase (DXPS), EC 2.2.1.7
   Pyruvate + H+ + Glyceraldehyde 3-phosphate => CO2 + 1-deoxy-D-xylulose 5-phosphate  (cytosol)
   Genes: ECOLIN_RS02535
   Note: PROTEIN_ASSOCIATION:ECOLIN_RS02535

39. Pyridoxine 5'-phosphate synthase (PDX5PS)
   NAD+ + O-Phospho-4-hydroxy-L-threonine + 1-deoxy-D-xylulose 5-phosphate => H+ + NADH + CO2 + 2 H2O + Phosphate + Pyridoxine 5'-phosphate  (cytosol)
   Genes: ECOLIN_RS14515 and ECOLIN_RS00290
   Note: PROTEIN_ASSOCIATION:(ECOLIN_RS14515 and ECOLIN_RS00290)

40. Pyridoxine 5-phosphate phosphatase (PDXPP), EC 3.1.3.74
   H2O + Pyridoxine 5'-phosphate => Phosphate + Pyridoxine  (cytosol)
   Genes: ECOLIN_RS04080
   Note: PROTEIN_ASSOCIATION:ECOLIN_RS04080

41. Pyridoxine kinase (PYDXNK), EC 2.7.1.35
   ATP + Pyridoxine => H+ + ADP + Pyridoxine 5'-phosphate  (cytosol)
   Genes: ECOLIN_RS13890
   Note: PROTEIN_ASSOCIATION:ECOLIN_RS13890

42. Pyridoxine 5'-phosphate oxidase (PDX5POi), EC 1.4.3.5
   O2 + Pyridoxine 5'-phosphate => Pyridoxal 5'-phosphate + Hydrogen peroxide  (cytosol)
   Genes: ECOLIN_RS09140
   Note: PROTEIN_ASSOCIATION:ECOLIN_RS09140

43. D-alanine transaminase (ALATA_D2)
   D-Alanine + Pyridoxal 5'-phosphate => Pyridoxamine 5'-phosphate + Pyruvate  (cytosol)
   Genes: ECOLIN_RS14440 or ECOLIN_RS04630
   Note: PROTEIN_ASSOCIATION:(ECOLIN_RS14440 or ECOLIN_RS04630)

44. Pyridoxamine 5'-phosphate oxidase (PYAM5PO), EC 1.4.3.5
   Pyridoxamine 5'-phosphate + O2 + H2O => Pyridoxal 5'-phosphate + Ammonium + Hydrogen peroxide  (cytosol)
   Genes: ECOLIN_RS09140
   Note: PROTEIN_ASSOCIATION:ECOLIN_RS09140

45. Alanine transaminase (ALATA_L2)
   Pyridoxal 5'-phosphate + L-Alanine => Pyridoxamine 5'-phosphate + Pyruvate  (cytosol)
   Genes: ECOLIN_RS04630 or ECOLIN_RS14440
   Note: PROTEIN_ASSOCIATION:(ECOLIN_RS04630 or ECOLIN_RS14440)

46. Hypothetical enyme (HYPOE), EC 3.1.3.74
   Pyridoxamine 5'-phosphate + H2O => Phosphate + Pyridoxamine  (cytosol)
   Genes: unknown gene
   Note: PROTEIN_ASSOCIATION:Unknown

47. Pyridoxamine kinase (PYDAMK), EC 2.7.1.35
   ATP + Pyridoxamine => Pyridoxamine 5'-phosphate + H+ + ADP  (cytosol)
   Genes: ECOLIN_RS13890
   Note: PROTEIN_ASSOCIATION:ECOLIN_RS13890

48. Pyridoxal 5-phosphate phosphatase (PYDXPP), EC 3.1.3.74
   Pyridoxal 5'-phosphate + H2O => Phosphate + Pyridoxal  (cytosol)
   Genes: ECOLIN_RS04080 or ECOLIN_RS02670 or ECOLIN_RS21965 or ECOLIN_RS03605
   Note: PROTEIN_ASSOCIATION:(ECOLIN_RS04080 or ECOLIN_RS02670 or ECOLIN_RS21965 or ECOLIN_RS03605)

49. Pyridoxal kinase (PYDXK), EC 2.7.1.35
   ATP + Pyridoxal => Pyridoxal 5'-phosphate + H+ + ADP  (cytosol)
   Genes: ECOLIN_RS13890 or ECOLIN_RS09130
   Note: PROTEIN_ASSOCIATION:(ECOLIN_RS13890 or ECOLIN_RS09130)

50. Pyridoxine 5'-phosphate oxidase (anaerboic (PDX5PO2)
   NAD+ + Pyridoxine 5'-phosphate => Pyridoxal 5'-phosphate + H+ + NADH  (cytosol)
   Genes: unknown gene
   Note: PROTEIN_ASSOCIATION:Unknown

51. Thiazole phosphate synthesis (THZPSN3)
   H+ + NADPH + ATP + 1-deoxy-D-xylulose 5-phosphate + IscS with bound sulfur + Dehydroglycine => CO2 + 2 H2O + NADP+ + Diphosphate + AMP + 4-Methyl-5-(2-phosphoethyl)-thiazole + IscS sulfur acceptor protein  (cytosol)
   Genes: ECOLIN_RS23030 and ECOLIN_RS23015 and ECOLIN_RS02550 and ECOLIN_RS14365 and ECOLIN_RS23025
   Note: PROTEIN_ASSOCIATION:(ECOLIN_RS23030 and ECOLIN_RS23015 and ECOLIN_RS02550 and ECOLIN_RS14365 and ECOLIN_RS23025)

52. ISC Cysteine desulfuration (ICYSDS)
   L-Cysteine + IscS sulfur acceptor protein => L-Alanine + IscS with bound sulfur  (cytosol)
   Genes: ECOLIN_RS14365
   Note: PROTEIN_ASSOCIATION:ECOLIN_RS14365

53. 8-amino-7-oxononanoate synthase (AOXSr2), EC 2.3.1.47
   L-Alanine + Pimeloyl-[acyl-carrier protein] => CO2 + Acyl carrier protein + 8-Amino-7-oxononanoate  (cytosol)
   Genes: ECOLIN_RS04135
   Note: PROTEIN_ASSOCIATION:ECOLIN_RS04135

54. Adenosylmethionine-8-amino-7-oxononanoate transaminase (AMAOTr), EC 2.6.1.62
   S-Adenosyl-L-methionine + 8-Amino-7-oxononanoate <=> S-Adenosyl-4-methylthio-2-oxobutanoate + 7,8-Diaminononanoate  (cytosol)
   Genes: ECOLIN_RS04125
   Note: PROTEIN_ASSOCIATION:ECOLIN_RS04125

55. Dethiobiotin synthase (DBTS), EC 6.3.3.3
   CO2 + ATP + 7,8-Diaminononanoate => 3 H+ + ADP + Phosphate + Dethiobiotin  (cytosol)
   Genes: ECOLIN_RS04145
   Note: PROTEIN_ASSOCIATION:ECOLIN_RS04145

56. Biotin synthase (BTS5)
   S-Adenosyl-L-methionine + Dethiobiotin + [2Fe-2S] iron-sulfur cluster => H+ + L-Methionine + Biotin + 5'-Deoxyadenosine + [2Fe-1S] desulfurated iron-sulfur cluster  (cytosol)
   Genes: ECOLIN_RS04130
   Note: PROTEIN_ASSOCIATION:ECOLIN_RS04130

57. ISC [2Fe-2S] regeneration (I2FE2SR)
   IscS with bound sulfur + IscU scaffold protein + [2Fe-1S] desulfurated iron-sulfur cluster => 4 H+ + IscS sulfur acceptor protein + IscU with bound [2Fe-2S] cluster  (cytosol)
   Genes: ECOLIN_RS14360 and ECOLIN_RS14365
   Note: PROTEIN_ASSOCIATION:(ECOLIN_RS14360 and ECOLIN_RS14365)

58. ISC [2Fe-2S] Transfer (I2FE2ST)
   4 H+ + IscU with bound [2Fe-2S] cluster => [2Fe-2S] iron-sulfur cluster + IscU scaffold protein  (cytosol)
   Genes: ECOLIN_RS14360 and ECOLIN_RS14355
   Note: PROTEIN_ASSOCIATION:(ECOLIN_RS14360 and ECOLIN_RS14355)

59. ISC [2Fe-2S] Synthesis (I2FE2SS)
   FADH2 + 2 Fe2+ + 2 IscS with bound sulfur + IscU scaffold protein => 6 H+ + FAD + 2 IscS sulfur acceptor protein + IscU with bound [2Fe-2S] cluster  (cytosol)
   Genes: ECOLIN_RS14365 and ECOLIN_RS14360
   Note: PROTEIN_ASSOCIATION:(ECOLIN_RS14365 and ECOLIN_RS14360)

60. ISC [2Fe-2S] Synthesis II (I2FE2SS2)
   FADH2 + 2 Fe2+ + 2 IscS with bound sulfur + IscU with bound [2Fe-2S] cluster => 6 H+ + FAD + 2 IscS sulfur acceptor protein + IscU with two bound [2Fe-2S] clusters  (cytosol)
   Genes: ECOLIN_RS14365 and ECOLIN_RS14360
   Note: PROTEIN_ASSOCIATION:(ECOLIN_RS14365 and ECOLIN_RS14360)

61. ISC [4Fe-4S] Reduction (I4FE4SR)
   2 H+ + FADH2 + IscU with two bound [2Fe-2S] clusters => FAD + IscU with bound [4Fe-4S] cluster  (cytosol)
   Genes: ECOLIN_RS14360
   Note: PROTEIN_ASSOCIATION:ECOLIN_RS14360

62. ISC [4Fe-4S] Transfer (I4FE4ST)
   4 H+ + IscU with bound [4Fe-4S] cluster => IscU scaffold protein + [4Fe-4S] iron-sulfur cluster  (cytosol)
   Genes: ECOLIN_RS14360 and ECOLIN_RS14355
   Note: PROTEIN_ASSOCIATION:(ECOLIN_RS14360 and ECOLIN_RS14355)

63. Iron-sulfur cluster damage (peroxide, spontaneous) (FESD1s)
   2 H+ + Hydrogen peroxide + 2 [4Fe-4S] iron-sulfur cluster => 2 H2O + 2 Iron (Fe3+) + 2 [3Fe-4S] damaged iron-sulfur cluster  (cytosol)
   Genes: unknown gene
   Note: PROTEIN_ASSOCIATION:Unknown

64. Iron-sulfur cluster repair (FESR)
   Fe2+ + [3Fe-4S] damaged iron-sulfur cluster => [4Fe-4S] iron-sulfur cluster  (cytosol)
   Genes: ECOLIN_RS24455
   Note: PROTEIN_ASSOCIATION:ECOLIN_RS24455

65. Iron-sulfur cluster damage (nitrous oxide, spontaneous) (FESD2s)
   2 H+ + 2 Nitric oxide + 2 [4Fe-4S] iron-sulfur cluster => H2O + 2 Iron (Fe3+) + Nitrous oxide + 2 [3Fe-4S] damaged iron-sulfur cluster  (cytosol)
   Genes: unknown gene
   Note: PROTEIN_ASSOCIATION:Unknown

66. Fe(III) reduction (FE3Ri)
   FADH2 + 2 Iron (Fe3+) => 2 H+ + FAD + 2 Fe2+  (cytosol)
   Genes: ECOLIN_RS22160
   Note: PROTEIN_ASSOCIATION:ECOLIN_RS22160

67. Ferrochelatase (FCLT), EC 4.99.1.1
   Fe2+ + Protoporphyrin => 2 H+ + Protoheme C34H30FeN4O4  (cytosol)
   Genes: ECOLIN_RS13940 or ECOLIN_RS02820 or ECOLIN_RS05315
   Note: PROTEIN_ASSOCIATION:(ECOLIN_RS13940 or ECOLIN_RS02820 or ECOLIN_RS05315)

68. Heme O synthase (HEMEOS), EC 2.5.1.-
   H2O + Farnesyl diphosphate + Protoheme C34H30FeN4O4 => Diphosphate + Heme O C49H56FeN4O5  (cytosol)
   Genes: ECOLIN_RS02575
   Note: PROTEIN_ASSOCIATION:ECOLIN_RS02575

69. Sirohydrochlorin ferrochelatase (SHCHF), EC 4.99.1.4
   Sirohydrochlorin + Fe2+ => 3 H+ + Siroheme C42H36FeN4O16  (cytosol)
   Genes: ECOLIN_RS19285
   Note: PROTEIN_ASSOCIATION:ECOLIN_RS19285

70. SUF [2Fe-2S] Synthesis II (S2FE2SS2)
   H2O + ATP + FADH2 + 2 Fe2+ + SufBCD with bound [2Fe-2S] cluster + 2 SufSE with bound sulfur => 7 H+ + ADP + Phosphate + FAD + SufBCD with two bound [2Fe-2S] clusters + 2 SufSE sulfur acceptor complex  (cytosol)
   Genes: ECOLIN_RS09405 and ECOLIN_RS09410 and ECOLIN_RS09395 and ECOLIN_RS09400 and ECOLIN_RS09390
   Note: PROTEIN_ASSOCIATION:(ECOLIN_RS09405 and ECOLIN_RS09410 and ECOLIN_RS09395 and ECOLIN_RS09400 and ECOLIN_RS09390)

71. SUF [4Fe-4S] Reduction (S4FE4SR)
   2 H+ + FADH2 + SufBCD with two bound [2Fe-2S] clusters => FAD + SufBCD with bound [4Fe-4S] cluster  (cytosol)
   Genes: ECOLIN_RS09400 and ECOLIN_RS09405 and ECOLIN_RS09410
   Note: PROTEIN_ASSOCIATION:(ECOLIN_RS09400 and ECOLIN_RS09405 and ECOLIN_RS09410)

72. SUF [4Fe-4S] Transfer (S4FE4ST)
   4 H+ + SufBCD with bound [4Fe-4S] cluster => SufBCD scaffold complex + [4Fe-4S] iron-sulfur cluster  (cytosol)
   Genes: ECOLIN_RS09415 and ECOLIN_RS09405 and ECOLIN_RS09400 and ECOLIN_RS09410
   Note: PROTEIN_ASSOCIATION:(ECOLIN_RS09415 and ECOLIN_RS09405 and ECOLIN_RS09400 and ECOLIN_RS09410)

73. Lipoate synthase (LIPOS)
   NAD+ + H+ + 2 S-Adenosyl-L-methionine + [4Fe-4S] iron-sulfur cluster + Octanoate (protein bound) => NADH + 2 L-Methionine + 2 Fe2+ + 2 5'-Deoxyadenosine + [2Fe-2S] iron-sulfur cluster + Lipoate (protein bound)  (cytosol)
   Genes: ECOLIN_RS03420
   Note: PROTEIN_ASSOCIATION:ECOLIN_RS03420

74. 5'-deoxyadenosine nuclosidase (5DOAN)
   H2O + 5'-Deoxyadenosine => Adenine + 5'-deoxyribose  (cytosol)
   Genes: ECOLIN_RS00885
   Note: PROTEIN_ASSOCIATION:ECOLIN_RS00885

75. SUF [2Fe-2S] Synthesis (S2FE2SS)
   H2O + ATP + FADH2 + 2 Fe2+ + SufBCD scaffold complex + 2 SufSE with bound sulfur => 7 H+ + ADP + Phosphate + FAD + SufBCD with bound [2Fe-2S] cluster + 2 SufSE sulfur acceptor complex  (cytosol)
   Genes: ECOLIN_RS09405 and ECOLIN_RS09410 and ECOLIN_RS09395 and ECOLIN_RS09400 and ECOLIN_RS09390
   Note: PROTEIN_ASSOCIATION:(ECOLIN_RS09405 and ECOLIN_RS09410 and ECOLIN_RS09395 and ECOLIN_RS09400 and ECOLIN_RS09390)

76. SUF [2Fe-2S] Transfer (S2FE2ST)
   4 H+ + SufBCD with bound [2Fe-2S] cluster => [2Fe-2S] iron-sulfur cluster + SufBCD scaffold complex  (cytosol)
   Genes: ECOLIN_RS09415 and ECOLIN_RS09405 and ECOLIN_RS09400 and ECOLIN_RS09410
   Note: PROTEIN_ASSOCIATION:(ECOLIN_RS09415 and ECOLIN_RS09405 and ECOLIN_RS09400 and ECOLIN_RS09410)

77. SUF [2Fe-2S] regeneration (S2FE2SR)
   H2O + ATP + SufBCD scaffold complex + SufSE with bound sulfur + [2Fe-1S] desulfurated iron-sulfur cluster => 5 H+ + ADP + Phosphate + SufBCD with bound [2Fe-2S] cluster + SufSE sulfur acceptor complex  (cytosol)
   Genes: ECOLIN_RS09400 and ECOLIN_RS09390 and ECOLIN_RS09395 and ECOLIN_RS09405 and ECOLIN_RS09410
   Note: PROTEIN_ASSOCIATION:(ECOLIN_RS09400 and ECOLIN_RS09390 and ECOLIN_RS09395 and ECOLIN_RS09405 and ECOLIN_RS09410)

78. SUF Cysteine desulfuration (SCYSDS)
   L-Cysteine + SufSE sulfur acceptor complex => L-Alanine + SufSE with bound sulfur  (cytosol)
   Genes: ECOLIN_RS09395 and ECOLIN_RS09390
   Note: PROTEIN_ASSOCIATION:(ECOLIN_RS09395 and ECOLIN_RS09390)

79. MoaD sulfuration (nadh, assumed) (MOADSUx)
   NADH + IscS with bound sulfur + MoaD Protein with bound AMP => NAD+ + AMP + IscS sulfur acceptor protein + MoaD Protein with thiocarboxylate  (cytosol)
   Genes: ECOLIN_RS04180 and ECOLIN_RS14365
   Note: PROTEIN_ASSOCIATION:(ECOLIN_RS04180 and ECOLIN_RS14365)

80. Molybdopterin synthase (MPTS)
   Copper + 2 MoaD Protein with thiocarboxylate + Cyclic pyranopterin monophosphate => 5 H+ + Molybdopterin + 2 MoaD Protein with carboxylate  (cytosol)
   Genes: ECOLIN_RS04185 and ECOLIN_RS04180
   Note: PROTEIN_ASSOCIATION:(ECOLIN_RS04185 and ECOLIN_RS04180)

81. Molybdopterin synthase sulfurylase (MPTSS)
   H+ + ATP + MoaD Protein with carboxylate => Diphosphate + MoaD Protein with bound AMP  (cytosol)
   Genes: ECOLIN_RS04395
   Note: PROTEIN_ASSOCIATION:ECOLIN_RS04395

82. Molybdopterin adenylyltransferase (MPTAT), EC 2.7.7.75
   H+ + ATP + Molybdopterin => Diphosphate + Adenylated molybdopterin  (cytosol)
   Genes: ECOLIN_RS00050
   Note: PROTEIN_ASSOCIATION:ECOLIN_RS00050

83. Bis-molybdenum cofactor synthase (BMOCOS)
   Adenylated molybdopterin + Molybdenum cofactor => AMP + Copper + Bis-molybdenum cofactor  (cytosol)
   Genes: ECOLIN_RS04400
   Note: PROTEIN_ASSOCIATION:ECOLIN_RS04400

84. Bis-molybdopterin guanine dinucleotide synthase (single GDP) (BMOGDS1)
   H+ + GTP + Bis-molybdenum cofactor => Diphosphate + Bis-molybdopterin mono-guanine dinucleotide  (cytosol)
   Genes: (ECOLIN_RS22235 and ECOLIN_RS22230) or ECOLIN_RS22235
   Note: PROTEIN_ASSOCIATION:((ECOLIN_RS22235 and ECOLIN_RS22230) or ECOLIN_RS22235)

85. Bis-molybdopterin guanine dinucleotide synthase (BMOGDS2)
   H+ + GTP + Bis-molybdopterin mono-guanine dinucleotide => Diphosphate + Bis-molybdopterin guanine dinucleotide  (cytosol)
   Genes: (ECOLIN_RS22235 and ECOLIN_RS22230) or ECOLIN_RS22235
   Note: PROTEIN_ASSOCIATION:((ECOLIN_RS22235 and ECOLIN_RS22230) or ECOLIN_RS22235)

86. Tungsten bispterin cofactor synthase (BWCOS)
   Adenylated molybdopterin + Tungsten binding cofactor => AMP + Copper + Tungsten bispterin cofactor  (cytosol)
   Genes: ECOLIN_RS04400
   Note: PROTEIN_ASSOCIATION:ECOLIN_RS04400

87. Tungsten bispterin guanine dinucleotide synthase (single GDP) (BWCOGDS1)
   H+ + GTP + Tungsten bispterin cofactor => Diphosphate + Tungsten bispterin cofactor mono-guanine dinucleotide  (cytosol)
   Genes: (ECOLIN_RS22235 and ECOLIN_RS22230) or ECOLIN_RS22235
   Note: PROTEIN_ASSOCIATION:((ECOLIN_RS22235 and ECOLIN_RS22230) or ECOLIN_RS22235)

88. Tungsten bispterin guanine dinucleotide synthase (BWCOGDS2)
   H+ + GTP + Tungsten bispterin cofactor mono-guanine dinucleotide => Diphosphate + Tungsten bispterin cofactor guanine dinucleotide  (cytosol)
   Genes: (ECOLIN_RS22235 and ECOLIN_RS22230) or ECOLIN_RS22235
   Note: PROTEIN_ASSOCIATION:((ECOLIN_RS22235 and ECOLIN_RS22230) or ECOLIN_RS22235)

89. Molybdenum cofactor synthase (MOCOS)
   2 H+ + Molybdate + Adenylated molybdopterin => H2O + AMP + Copper + Molybdenum cofactor  (cytosol)
   Genes: ECOLIN_RS04400
   Note: PROTEIN_ASSOCIATION:ECOLIN_RS04400

90. Molybdopterin cytidine dinucleotide synthase (MOCDS)
   H+ + CTP + Molybdenum cofactor => Diphosphate + Molybdopterin cytosine dinucleotide  (cytosol)
   Genes: ECOLIN_RS16035
   Note: PROTEIN_ASSOCIATION:ECOLIN_RS16035

91. Molybdopterin guanine dinucleotide synthase (MOGDS)
   H+ + GTP + Molybdenum cofactor => Diphosphate + Molybdopterin guanine dinucleotide  (cytosol)
   Genes: (ECOLIN_RS22235 and ECOLIN_RS22230) or ECOLIN_RS22235
   Note: PROTEIN_ASSOCIATION:((ECOLIN_RS22235 and ECOLIN_RS22230) or ECOLIN_RS22235)

92. Tungsten pterin cofactor synthase (WCOS)
   2 H+ + Tungstate + Adenylated molybdopterin => H2O + AMP + Copper + Tungsten binding cofactor  (cytosol)
   Genes: ECOLIN_RS04400
   Note: PROTEIN_ASSOCIATION:ECOLIN_RS04400

93. 2-succinyl-5-enolpyruvyl-6-hydroxy-3-cyclohexene-1-carboxylate synthase (SEPHCHCS), EC 2.2.1.9
   H+ + 2-Oxoglutarate + Isochorismate => CO2 + 2-succinyl-5-enolpyruvyl-6-hydroxy-3-cyclohexene-1-carboxylate  (cytosol)
   Genes: ECOLIN_RS13185
   Note: PROTEIN_ASSOCIATION:ECOLIN_RS13185

94. 2-succinyl-6-hydroxy-2,4-cyclohexadiene 1-carboxylate synthase (SHCHCS3), EC 4.2.99.20
   2-succinyl-5-enolpyruvyl-6-hydroxy-3-cyclohexene-1-carboxylate => Pyruvate + 2-Succinyl-6-hydroxy-2,4-cyclohexadiene-1-carboxylate  (cytosol)
   Genes: ECOLIN_RS13180
   Note: PROTEIN_ASSOCIATION:ECOLIN_RS13180

95. O-succinylbenzoate-CoA synthase (SUCBZS), EC 4.2.1.-, 4.2.1.113
   2-Succinyl-6-hydroxy-2,4-cyclohexadiene-1-carboxylate => H2O + O-Succinylbenzoate  (cytosol)
   Genes: ECOLIN_RS13170
   Note: PROTEIN_ASSOCIATION:ECOLIN_RS13170

96. O-succinylbenzoate-CoA ligase (SUCBZL), EC 6.2.1.26
   ATP + CoA + O-Succinylbenzoate => Diphosphate + AMP + O-Succinylbenzoyl-CoA  (cytosol)
   Genes: ECOLIN_RS13165
   Note: PROTEIN_ASSOCIATION:ECOLIN_RS13165

97. 1,4-dihydroxy-2-napthoyl-CoA synthase (DHNCOAS)
   H+ + O-Succinylbenzoyl-CoA => H2O + 1,4-dihydroxy-2-napthoyl-CoA  (cytosol)
   Genes: ECOLIN_RS13175
   Note: PROTEIN_ASSOCIATION:ECOLIN_RS13175

98. 1,4-dihydroxy-2-napthoyl-CoA thioesterase (DHNCOAT)
   H2O + 1,4-dihydroxy-2-napthoyl-CoA => H+ + CoA + 1,4-Dihydroxy-2-naphthoate  (cytosol)
   Genes: ECOLIN_RS09425
   Note: PROTEIN_ASSOCIATION:ECOLIN_RS09425

99. 1,4-dihydroxy-2-naphthoate octaprenyltransferase (DHNAOT4), EC 2.5.1.74
   H+ + All-trans-Octaprenyl diphosphate + 1,4-Dihydroxy-2-naphthoate => CO2 + 2-Demethylmenaquinol 8 + Diphosphate  (cytosol)
   Genes: ECOLIN_RS22630
   Note: PROTEIN_ASSOCIATION:ECOLIN_RS22630

100. S-adenosylmethione:2-demthylmenaquinole methyltransferase (menaquinone 8) (AMMQLT8), EC 2.1.1.163
   2-Demethylmenaquinol 8 + S-Adenosyl-L-methionine => H+ + Menaquinol 8 + S-Adenosyl-L-homocysteine  (cytosol)
   Genes: ECOLIN_RS22115
   Note: PROTEIN_ASSOCIATION:ECOLIN_RS22115

101. NAD kinase (NADK), EC 2.7.1.23
   NAD+ + ATP => H+ + NADP+ + ADP  (cytosol)
   Genes: ECOLIN_RS14770
   Note: PROTEIN_ASSOCIATION:ECOLIN_RS14770

102. GTP cyclohydrolase II (25drapp) (GTPCII2), EC 3.5.4.25
   3 H2O + GTP => 2 H+ + Formate + Diphosphate + 2,5-Diamino-6-(ribosylamino)-4-(3H)-pyrimidinone 5'-phosphate  (cytosol)
   Genes: ECOLIN_RS07710
   Note: PROTEIN_ASSOCIATION:ECOLIN_RS07710

103. Diaminohydroxyphosphoribosylaminopryrimidine deaminase (25drapp) (DHPPDA2), EC 3.5.4.26
   H+ + H2O + 2,5-Diamino-6-(ribosylamino)-4-(3H)-pyrimidinone 5'-phosphate => 5-Amino-6-(5'-phosphoribosylamino)uracil + Ammonium  (cytosol)
   Genes: ECOLIN_RS02505
   Note: PROTEIN_ASSOCIATION:ECOLIN_RS02505

104. 5-amino-6-(5-phosphoribosylamino)uracil reductase (APRAUR), EC 1.1.1.193
   H+ + NADPH + 5-Amino-6-(5'-phosphoribosylamino)uracil => NADP+ + 5-Amino-6-(5'-phosphoribitylamino)uracil  (cytosol)
   Genes: ECOLIN_RS02505
   Note: PROTEIN_ASSOCIATION:ECOLIN_RS02505

105. Pyrimidine phosphatase (PMDPHT), EC 3.1.3.-, 3.1.3.104
   H2O + 5-Amino-6-(5'-phosphoribitylamino)uracil => Phosphate + 4-(1-D-Ribitylamino)-5-aminouracil  (cytosol)
   Genes: ECOLIN_RS04485 or ECOLIN_RS21880
   Note: PROTEIN_ASSOCIATION:(ECOLIN_RS04485 or ECOLIN_RS21880)

106. FAD reductase (FADRx), EC 1.5.1.36, 1.5.1.37, 1.5.1.45
   H+ + NADH + FAD => NAD+ + FADH2  (cytosol)
   Genes: ECOLIN_RS22160
   Note: PROTEIN_ASSOCIATION:ECOLIN_RS22160